AGORA2 Streptococcus sanguinis SK340: Heme synthesis
Organism: Streptococcus sanguinis SK340
7 reactions and 8 genes.

1. Ferrochelatase, Cytosol
   Fe2+ + Protoporphyrin → 2 H+ + Protoheme  (cytosol)
   Genes: HMPREF9387_RS06150
   MetaNetX MNXR70157

2. glutamate-1-semialdehyde aminotransferase, EC 5.4.3.8
   L-Glutamate 1-semialdehyde ⇌ 5-Amino-4-oxopentanoate  (cytosol)
   Genes: HMPREF9387_RS02320
   MetaNetX MNXR2422

3. Porphobilinogen Synthase, EC 4.2.1.24
   2 5-Amino-4-oxopentanoate → 2 H2O + H+ + Porphobilinogen  (cytosol)
   Genes: HMPREF9387_RS02315
   Rhea 24067; KEGG R00036; MetaNetX MNXR103095

4. Hydroxymethylbilane Synthase, EC 2.5.1.61, 4.3.1.8
   H2O + 4 Porphobilinogen → Hydroxymethylbilane + 4 Ammonium  (cytosol)
   Genes: HMPREF9387_RS02305
   Rhea 13188; KEGG R00084; MetaNetX MNXR100658

5. Uroporphyrinogen-Iii Synthase, EC 4.2.1.75
   Hydroxymethylbilane → H2O + Uroporphyrinogen III  (cytosol)
   Genes: HMPREF9387_RS02310 or WP_002925758.1 or HMPREF9387_RS02250
   KEGG R03165; MetaNetX MNXR105139

6. Uroporphyrinogen Decarboxylase (Uroporphyrinogen Iii), EC 4.1.1.37
   4 H+ + Uroporphyrinogen III → 4 CO2 + Coproporphyrinogen III  (cytosol)
   KEGG R03197; MetaNetX MNXR105140

7. Coproporphyrinogen Oxidase (O2 Required), EC 1.3.3.3
   Coproporphyrinogen III + 2 H+ + O2 → 2 CO2 + 2 H2O + Protoporphyrinogen IX  (cytosol)
   Genes: HMPREF9387_RS04985
   Rhea 18260; KEGG R03220; MetaNetX MNXR96880